One subsystem of iMF721_SMBL3FBC2 (mdziurzynski/tac125-metabolic-model), a genome-scale metabolic model of an organism or community that the file does not name: 9 reactions and 9 genes.
The model file names no subsystems; reactions are grouped by the subsystem or pathway that their identifiers have in BiGG, VMH, KEGG or MetaCyc, so a group may be only a fragment of its pathway.

- 3 H2O + GTP → PPi + Formate + H+ + 2,5-Diamino-6-(5'-phosphoribosylamino)-4-pyrimidineone in the cytosol. GTP 7,8-8,9-dihydrolase (pyrophosphate-forming) (EC 3.5.4.25), encoded by PSHA_RS02585 and PSHA_RS11685.
- H2O + H+ + 2,5-Diamino-6-(5'-phosphoribosylamino)-4-pyrimidineone → NH3 + 5-Amino-6--5-phosphoribosylaminouracil in the cytosol. 2,5-Diamino-6-hydroxy-4-(5-phosphoribosylamino)-pyrimidine (EC 3.5.4.26), encoded by PSHA_RS11695.
- NADP + 5-Amino-6--5-phosphoribitylaminouracil ⇌ NADPH + H+ + 5-Amino-6--5-phosphoribosylaminouracil in the cytosol. 5-amino-6-(5-phosphoribitylamino)uracil:NADP+ 1'-oxidoreductase (EC 1.1.1.193), encoded by PSHA_RS11695.
- D-Ribulose5-phosphate → Formate + H+ + 3-4-dihydroxy-2-butanone4-phosphate in the cytosol. 3,4-Dihydroxy-2-butanone 4-phosphate synthase (EC 4.1.99.12), encoded by (PSHA_RS06085 and PSHA_RS02585 and PSHA_RS11685) or (PSHA_RS06085 and PSHA_RS02585 and PSHA_RS11685).
- 4--1-D-Ribitylamino-5-aminouracil + 3-4-dihydroxy-2-butanone4-phosphate ⇌ 2 H2O + Phosphate + H+ + 6-7-Dimethyl-8--1-D-ribityllumazine in the cytosol. 6,7-Dimethyl-8-(1-D-ribityl)lumazine:6,7-dimethyl-8-(1-D-ribityl) (EC 2.5.1.78), encoded by PSHA_RS11680.
- 2 6-7-Dimethyl-8--1-D-ribityllumazine → Riboflavin + 4--1-D-Ribitylamino-5-aminouracil in the cytosol. 6,7-Dimethyl-8-(1-D-ribityl)lumazine:6,7-dimethyl-8-(1-D-ribityl) (EC 2.5.1.9), encoded by PSHA_RS08505 or PSHA_RS11690.
- ATP + Riboflavin ⇌ ADP + FMN in the cytosol. ATP:riboflavin 5'-phosphotransferase (EC 2.7.1.26), encoded by PSHA_RS04475.
- ATP + FMN → PPi + FAD in the cytosol. ATP:FMN adenylyltransferase (EC 2.7.7.2), encoded by PSHA_RS04475.
- H2O + 5-Amino-6--5-phosphoribitylaminouracil → Phosphate + H+ + 4--1-D-Ribitylamino-5-aminouracil in the cytosol. pyrimidine phosphatase (EC 3.1.3.-), encoded by AUTOCOMPLETION.

Genes: PSHA_RS08505, PSHA_RS11690, PSHA_RS02585, PSHA_RS11685, PSHA_RS11680, PSHA_RS06085, PSHA_RS11695, PSHA_RS04475, AUTOCOMPLETION

Subsystem: Riboflavin metabolism